# Toluene degradation - Yersinia pestis D106004
KEGG pathway ypd00623
Organism: Yersinia pestis D106004 (Prokaryotes > Bacteria > Enterobacteria > Yersinia)
Projected from a reference pathway through KEGG orthologs, so not all of it need apply to this organism.
Class: Metabolism > Xenobiotics biodegradation and metabolism

Reactions
- 3-Chloro-2-methyldienelactone => 3-Chloro-2-methylmaleylacetate. 3-Chloro-2-methyldienelactone + H2O <=> 3-Chloro-2-methylmaleylacetate (R09220, EC 3.1.1.45). Catalysed by carboxymethylenebutenolidase: YPD4_3335.
- 2-Chloro-5-methyl-cis-dienelactone => 2-Chloro-5-methylmaleylacetate. 2-Chloro-5-methyl-cis-dienelactone + H2O <=> 2-Chloro-5-methylmaleylacetate (R09222, EC 3.1.1.45). Catalysed by carboxymethylenebutenolidase: YPD4_3335.
